Pathway: Polyketide sugar unit biosynthesis - Burkholderia pseudomallei TSV202
KEGG pathway but00523
Organism: Burkholderia pseudomallei TSV202 (Prokaryotes > Bacteria > Betaproteobacteria > Burkholderia)
Projected from a reference pathway through KEGG orthologs, so not all of it need apply to this organism.
Class: Metabolism > Metabolism of terpenoids and polyketides

dTDP-L-Rha biosynthesis, Glc-1P => dTDP-L-Rha (module M00793, complete in this genome)
Step 1: D-Glucose 1-phosphate => dTDP-glucose. dTTP + D-Glucose 1-phosphate <=> Diphosphate + dTDP-glucose (R02328, EC 2.7.7.24). Catalysed by glucose-1-phosphate thymidylyltransferase: rfbA (X994_3474).
Step 2: dTDP-glucose => dTDP-4-oxo-6-deoxy-D-glucose. dTDP-glucose <=> dTDP-4-oxo-6-deoxy-D-glucose + H2O (R06513, EC 4.2.1.46). Catalysed by dTDP-glucose 4,6-dehydratase: rfbB (X994_3473).
Step 3: dTDP-4-oxo-6-deoxy-D-glucose <=> dTDP-4-dehydro-beta-L-rhamnose (R06514, EC 5.1.3.13). Catalysed by dTDP-4-dehydrorhamnose 3,5-epimerase: rfbC (X994_3475).
Step 4: dTDP-4-dehydro-beta-L-rhamnose => dTDP-L-rhamnose. dTDP-L-rhamnose + NADP+ <=> dTDP-4-dehydro-beta-L-rhamnose + NADPH + H+ (R02777, EC 1.1.1.133). Catalysed by dTDP-4-dehydrorhamnose reductase: rfbD (X994_3476).

Further reactions
- dTDP-6-deoxy-beta-L-talose <=> dTDP-L-rhamnose (R10279, EC 5.1.3.25). Catalysed by dTDP-L-rhamnose 4-epimerase: X994_3480.

Modules complete in this genome
- dTDP-L-Rha biosynthesis, Glc-1P => dTDP-L-Rha (M00793)
